Phenylalanine metabolism in Bradyrhizobium sp. (strain ORS278)
Subsystem of Path2Models BMID000000141007, a genome-scale metabolic model of Bradyrhizobium sp. (strain ORS278). It holds 23 reactions and 56 genes.
The model assigns no subsystems; reactions are grouped by the KEGG pathway of their KEGG reaction, so a group may be only a fragment of its pathway. Arrows are two-way because the pipeline did not curate directions.

1. L-Phenylalanine:2-oxoglutarate aminotransferase, EC 2.6.1.1, 2.6.1.24, 2.6.1.42, 2.6.1.5, 2.6.1.57, 2.6.1.58, 2.6.1.60, 2.6.1.7, 2.6.1.9
   2-oxoglutarate + L-phenylalanine <=> keto-phenylpyruvate + L-glutamate  (intracellular)
   Genes: BRADO3492 or BRADO0818 or BRADO4744 or BRADO6463 or BRADO5973

2. Phenylpyruvate:oxygen oxidoreductase (hydroxylating,decarboxylating), EC 1.13.11.27
   CO(2) + (2-hydroxyphenyl)acetate <=> keto-phenylpyruvate + dioxygen  (intracellular)
   Genes: BRADO5592 or BRADO6961

3. (2E)-3-(3-hydroxyphenyl)prop-2-enoate,NADH:oxygen oxidoreductase (2-hydroxylating), EC 1.14.13.127
   H(+) + NADH(2-) + 3-coumarate + dioxygen <=> 2,3-dihydroxy-trans-cinnamate + H2O + NAD(+)  (intracellular)
   Genes: BRADO5116 or BRADO6045 or BRADO6299 or BRADO6922 or BRADO6969

4. trans-cinnamate,NADH:oxygen oxidoreductase (2,3-hydroxylating), EC 1.14.12.19
   H(+) + NADH(2-) + dioxygen + (2E)-3-phenylprop-2-enoate <=> (2E)-3-(cis-5,6-dihydroxycyclohexa-1,3-dien-1-yl)prop-2-enoate + NAD(+)  (intracellular)
   Genes: BRADO2481 or BRADO2491 or BRADO3963 or BRADO4349

5. 3-(3-hydroxyphenyl)propanoate,NADH:oxygen oxidoreductase (2-hydroxylating), EC 1.14.13.127
   H2O + NAD(+) + 3-(2,3-dihydroxyphenyl)propanoate <=> H(+) + NADH(2-) + 3-(3-hydroxyphenyl)propanoate + dioxygen  (intracellular)
   Genes: BRADO5116 or BRADO6045 or BRADO6299 or BRADO6922 or BRADO6969

6. 3-phenylpropanoate,NADH:oxygen oxidoreductase (2,3-hydroxylating), EC 1.14.12.19
   H(+) + NADH(2-) + 3-phenylpropionate + dioxygen <=> 3-(cis-5,6-dihydroxycyclohexa-1,3-dienyl)propanoate + NAD(+)  (intracellular)
   Genes: BRADO2481 or BRADO2491 or BRADO3963 or BRADO4349

7. (S)-3-hydroxyacyl-CoA:NAD+ oxidoreductase, EC 1.1.1.157, 1.1.1.35
   H(+) + NADH(2-) + 3-oxoadipyl-CoA(5-) <=> 3-hydroxyadipyl-CoA + NAD(+)  (intracellular)
   Genes: BRADO2315 or BRADO3444 or BRADO6490 or BRADO6723

8. (3S)-3-hydroxyacyl-CoA hydro-lyase, EC 4.2.1.17
   H2O + 2,3-didehydroadipoyl-CoA <=> 3-hydroxyadipyl-CoA  (intracellular)
   Genes: BRADO2663 or BRADO3139 or BRADO6723

9. L-phenylalanine:NAD+ oxidoreductase (deaminating), EC 1.4.1.20, 1.4.1.9
   H2O + NAD(+) + L-phenylalanine <=> H(+) + NADH(2-) + NH4(+) + keto-phenylpyruvate  (intracellular)
   Genes: BRADO0818 or BRADO3492 or BRADO4744 or BRADO5973 or BRADO6463

10. Phenethylamine:oxygen oxidoreductase (deaminating), EC 1.4.3.21, 1.4.3.22, 1.4.3.4, 1.4.3.6
   H2O + dioxygen + phenylethylamine <=> NH4(+) + hydrogen peroxide + phenylacetaldehyde  (intracellular)
   Genes: BRADO6525 or BRADO0266 or BRADO1842 or BRADO2376

11. D-phenylalanine:acceptor oxidoreductase (deaminating), EC 1.4.99.1
   H2O + D-phenylalanine zwitterion + an oxidized electron acceptor <=> NH4(+) + keto-phenylpyruvate + AH2  (intracellular)
   Genes: BRADO3486 or BRADO4568

12. 2-phenylacetamide amidohydrolase, EC 3.5.1.4
   H(+) + H2O + 2-phenylacetamide <=> H(+) + NH4(+) + phenylacetate  (intracellular)
   Genes: BRADO0324 or BRADO0922 or BRADO1531 or BRADO1769 or BRADO2088 or BRADO2532 or BRADO4071 or BRADO4399 or BRADO4407 or BRADO5789 or BRADO5869

13. L-Phenylalanine:oxygen oxidoreductase (deaminating), EC 1.4.3.2
   H2O + dioxygen + L-phenylalanine <=> NH4(+) + keto-phenylpyruvate + hydrogen peroxide  (intracellular)
   Genes: BRADO0818 or BRADO3492 or BRADO4744 or BRADO5973 or BRADO6463

14. D-Phenylalanine:2-oxoglutarate aminotransferase, EC 2.6.1.21
   2-oxoglutarate + D-phenylalanine zwitterion <=> keto-phenylpyruvate + D-glutamate  (intracellular)
   Genes: BRADO6144

15. L-phenylalanine:pyruvate aminotransferase, EC 2.6.1.58
   pyruvate + L-phenylalanine <=> keto-phenylpyruvate + L-alanine zwitterion  (intracellular)
   Genes: BRADO0818 or BRADO3492 or BRADO4744 or BRADO5973 or BRADO6463

16. Phenylacetate:CoA ligase, EC 6.2.1.-, 6.2.1.30
   diphosphate(3-) + AMP + phenylacetyl-CoA(4-) <=> CoA + ATP + phenylacetate  (intracellular)
   Genes: BRADO2524 or BRADO5269

17. R09840, EC 3.1.2.-
   H2O + phenylacetyl-CoA(4-) <=> H(+) + CoA + phenylacetate  (intracellular)
   Genes: BRADO2525

18. L-Phenylalanine:oxygen 2-oxidoreductase (decarboxylating), EC 1.11.1.21, 1.11.1.7
   dioxygen + L-phenylalanine <=> CO(2) + 2-phenylacetamide  (intracellular)
   Genes: BRADO1666

19. phenylacetyl-CoA:oxygen oxidoreductase (1,2-epoxidizing), EC 1.14.13.149
   H2O + 2-(1,2-epoxy-1,2-dihydrophenyl)acetyl-CoA + NADP(+) <=> H(+) + dioxygen + phenylacetyl-CoA(4-) + NADPH  (intracellular)
   Genes: BRADO2519 or BRADO2520 or BRADO2521 or BRADO2522 or BRADO2523

20. N-Benzoylglycine amidohydrolase, EC 3.5.1.32
   benzoate + glycine <=> N-benzoylglycine + H2O  (intracellular)
   Genes: BRADO1957 or BRADO2642 or BRADO2819 or BRADO2917

21. 2-(1,2-epoxy-1,2-dihydrophenyl)acetyl-CoA isomerase, EC 5.3.3.18
   oxepin-CoA <=> 2-(1,2-epoxy-1,2-dihydrophenyl)acetyl-CoA  (intracellular)
   Genes: BRADO0646 or BRADO2571

22. R09839
   CoA + 3-oxo-5,6-dehydrosuberyl-CoA <=> acetyl-CoA(4-) + 2,3-didehydroadipoyl-CoA  (intracellular)
   Genes: BRADO0646 or BRADO2571

23. Succinyl-CoA:acetyl-CoA C-acyltransferase, EC 2.3.1.-, 2.3.1.16, 2.3.1.174
   CoA + 3-oxoadipyl-CoA(5-) <=> acetyl-CoA(4-) + succinyl-CoA(5-)  (intracellular)
   Genes: BRADO0538